Path2Models BMID000000141922: Glycolysis / Gluconeogenesis
Organism: Bifidobacterium breve (strain ACS-071-V-Sch8b)
32 reactions and 25 genes.
The model assigns no subsystems; reactions are grouped by the KEGG pathway of their KEGG reaction, so a group may be only a fragment of its pathway. Arrows are two-way because the pipeline did not curate directions.

reaction | equation | compartment | EC | gene rule | PMID
D-fructose-1,6-bisphosphate D-glyceraldehyde-3-phosphate-lyase (glycerone-phosphate-forming) | D-fructofuranose 1,6-bisphosphate(4-) <=> D-glyceraldehyde 3-phosphate + glycerone phosphate | intracellular | 4.1.2.13 | HMPREF9228_0095 | -
D-glyceraldehyde-3-phosphate:NAD+ oxidoreductase (phosphorylating) | H(+) + NADH(2-) + 3-phosphonato-D-glyceroyl phosphate(4-) <=> D-glyceraldehyde 3-phosphate + NAD(+) + phosphate | intracellular | 1.2.1.12, 1.2.1.13, 1.2.1.59 | HMPREF9228_0638 | -
D-glyceraldehyde-3-phosphate aldose-ketose-isomerase | glycerone phosphate <=> D-glyceraldehyde 3-phosphate | intracellular | 5.3.1.1 | HMPREF9228_0867 | -
D-glyceraldehyde-3-phosphate:NADP+ oxidoreductase (phosphorylating) | H(+) + 3-phosphonato-D-glyceroyl phosphate(4-) + NADPH <=> NADP(+) + D-glyceraldehyde 3-phosphate + phosphate | intracellular | 1.2.1.13, 1.2.1.59 | HMPREF9228_0638 | -
Ethanol:NADP+ oxidoreductase | H(+) + NADPH + acetaldehyde <=> ethanol + NADP(+) | intracellular | 1.1.1.1, 1.1.1.184, 1.1.1.191, 1.1.1.2, 1.1.1.21, 1.1.1.215, 1.1.1.263, 1.1.1.265, 1.1.1.283, 1.1.1.71, 1.1.1.72, 1.1.1.79, 1.1.1.91 | HMPREF9228_1699 | -
ethanol:NAD+ oxidoreductase | H(+) + NADH(2-) + acetaldehyde <=> ethanol + NAD(+) | intracellular | 1.1.1.1, 1.1.1.6, 1.1.1.71, 1.1.1.78 | HMPREF9228_1699 | -
ethanol:cytochrome c oxidoreductase | 2 H(+) + 2 ferrocytochrome c + acetaldehyde <=> 2 ferricytochrome c + ethanol | intracellular | 1.1.2.8 | HMPREF9228_1699 | -
ethanol:cytochrome c oxidoreductase | 2 H(+) + 2 a reduced cytochrome cL + acetaldehyde <=> ethanol + 2 Cytochrome cL | intracellular | 1.1.2.7 | HMPREF9228_1699 | -
(S)-Lactate:NAD+ oxidoreductase | H(+) + NADH(2-) + pyruvate <=> (S)-lactate + NAD(+) | intracellular | 1.1.1.27 | HMPREF9228_0596 or HMPREF9228_0865 | -
enzyme N6-(dihydrolipoyl)lysine:NAD+ oxidoreductase | H(+) + NADH(2-) + Enzyme N6-(lipoyl)lysine <=> dihydrolipoylprotein + NAD(+) | intracellular | 1.8.1.4 | HMPREF9228_1194 | -
acetyl-CoA:enzyme N6-(dihydrolipoyl)lysine S-acetyltransferase | dihydrolipoylprotein + acetyl-CoA(4-) <=> CoA + [Dihydrolipoyllysine-residue acetyltransferase] S-acetyldihydrolipoyllysine | intracellular | 2.3.1.12 | HMPREF9228_1194 | -
R03270 | H(+) + [Dihydrolipoyllysine-residue acetyltransferase] S-acetyldihydrolipoyllysine + Thiamine diphosphate <=> 2-Hydroxyethyl-ThPP + Enzyme N6-(lipoyl)lysine | intracellular | 1.2.4.1 | HMPREF9228_1194 | -
pyruvate:thiamin diphosphate acetaldehydetransferase (decarboxylating) | H(+) + H(+) + pyruvate + Thiamine diphosphate <=> CO(2) + 2-Hydroxyethyl-ThPP | intracellular | 1.2.4.1, 2.2.1.6, 4.1.1.1 | HMPREF9228_0403 or HMPREF9228_0404 or HMPREF9228_1194 | -
pyruvate:ferredoxin 2-oxidoreductase (CoA-acetylating) | H(+) + CO(2) + reduced ferredoxin + acetyl-CoA(4-) <=> CoA + oxidized ferredoxin + pyruvate | intracellular | 1.2.7.-, 1.2.7.1 | HMPREF9228_1065 or HMPREF9228_1194 | -
ATP:pyruvate 2-O-phosphotransferase | pyruvate + ATP <=> H(+) + ADP + phosphoenolpyruvate | intracellular | 2.7.1.40 | HMPREF9228_1101 | -
2-phospho-D-glycerate hydro-lyase (phosphoenolpyruvate-forming) | H2O + phosphoenolpyruvate <=> 2-phospho-D-glycerate | intracellular | 4.2.1.11 | HMPREF9228_1135 | -
2-Phospho-D-glycerate 2,3-phosphomutase | 3-phospho-D-glycerate <=> 2-phospho-D-glycerate | intracellular | 5.4.2.1, 5.4.2.4 | HMPREF9228_0741 or HMPREF9228_0967 or HMPREF9228_1075 or HMPREF9228_1624 or HMPREF9228_1940 | -
ATP:oxaloacetate carboxy-lyase (transphosphorylating;phosphoenolpyruvate-forming) | CO(2) + ADP + phosphoenolpyruvate <=> ATP + oxaloacetate | intracellular | 4.1.1.49 | HMPREF9228_0044 | -
GTP:oxaloacetate carboxy-lyase (adding GTP;phosphoenolpyruvate-forming) | H(+) + oxaloacetate + GTP <=> CO(2) + GDP(2-) + phosphoenolpyruvate | intracellular | 4.1.1.32 | HMPREF9228_0044 | -
ITP:oxaloacetate carboxy-lyase (adding ITP; phosphoenolpyruvate-forming) | H(+) + CO(2) + phosphoenolpyruvate + IDP <=> ITP(3-) + oxaloacetate | intracellular | 4.1.1.32, 4.1.1.49 | HMPREF9228_0044 | -
alpha-D-Glucose 6-phosphate ketol-isomerase | beta-D-fructofuranose 6-phosphate(2-) <=> alpha-D-glucose 6-phosphate(2-) | intracellular | 5.3.1.9 | HMPREF9228_0420 | -
alpha-D-Glucose 1-phosphate 1,6-phosphomutase | alpha-D-glucose 6-phosphate(2-) <=> alpha-D-glucose 1-phosphate(2-) | intracellular | 5.4.2.10, 5.4.2.2, 5.4.2.5, 5.4.2.6, 5.4.2.8 | HMPREF9228_1648 | -
alpha-D-Glucose 6-phosphate ketol-isomerase | alpha-D-glucose 6-phosphate(2-) <=> beta-D-glucose 6-phosphate(2-) | intracellular | 5.1.3.15, 5.3.1.9 | HMPREF9228_0420 or HMPREF9228_1973 | -
D-glucose-6-phosphate aldose-ketose-isomerase | beta-D-fructofuranose 6-phosphate(2-) <=> beta-D-glucose 6-phosphate(2-) | intracellular | 5.3.1.9 | HMPREF9228_0420 | -
ATP:beta-D-glucose 6-phosphotransferase | H(+) + beta-D-glucose 6-phosphate(2-) + ADP <=> beta-D-glucose + ATP | intracellular | 2.7.1.1, 2.7.1.2 | HMPREF9228_0172 or HMPREF9228_1538 or HMPREF9228_0545 | -
Polyphosphate:D-glucose 6-phosphotransferase | beta-D-glucose + an oligophosphate <=> an oligophosphate + beta-D-glucose 6-phosphate(2-) | intracellular | 2.7.1.63 | HMPREF9228_0545 or HMPREF9228_0172 or HMPREF9228_1538 | -
Polyphosphate:D-glucose 6-phosphotransferase | an oligophosphate + alpha-D-glucose <=> an oligophosphate + alpha-D-glucose 6-phosphate(2-) | intracellular | 2.7.1.63 | HMPREF9228_0545 or HMPREF9228_0172 or HMPREF9228_1538 | -
ATP:alpha-D-glucose 6-phosphotransferase | H(+) + alpha-D-glucose 6-phosphate(2-) + ADP <=> ATP + alpha-D-glucose | intracellular | 2.7.1.1, 2.7.1.2 | HMPREF9228_0172 or HMPREF9228_1538 or HMPREF9228_0545 | -
alpha-D-Glucose 6-phosphate phosphohydrolase | H2O + alpha-D-glucose 6-phosphate(2-) <=> phosphate + alpha-D-glucose | intracellular | 3.1.3.9 | HMPREF9228_0172 or HMPREF9228_0545 or HMPREF9228_1538 | -
ADP:D-glucose 6-phosphotransferase | H(+) + AMP + alpha-D-glucose 6-phosphate(2-) <=> ADP + alpha-D-glucose | intracellular | 2.7.1.147 | HMPREF9228_0172 or HMPREF9228_0545 or HMPREF9228_1538 | -
ADP:D-glucose 6-phosphotransferase | H(+) + AMP + beta-D-glucose 6-phosphate(2-) <=> beta-D-glucose + ADP | intracellular | 2.7.1.147 | HMPREF9228_0172 or HMPREF9228_0545 or HMPREF9228_1538 | -
ATP:3-phospho-D-glycerate 1-phosphotransferase | 3-phosphonato-D-glyceroyl phosphate(4-) + ADP <=> 3-phospho-D-glycerate + ATP | intracellular | 2.7.2.3 | HMPREF9228_0868 | -

Genes: HMPREF9228_0095, HMPREF9228_1699, HMPREF9228_0596, HMPREF9228_0865, HMPREF9228_1101, HMPREF9228_1135, HMPREF9228_0741, HMPREF9228_0967, HMPREF9228_1075, HMPREF9228_1624, HMPREF9228_1940, HMPREF9228_0638, HMPREF9228_0867, HMPREF9228_0420, HMPREF9228_1648, HMPREF9228_0172, HMPREF9228_1538, HMPREF9228_0545, HMPREF9228_1973, HMPREF9228_1194, HMPREF9228_0868, HMPREF9228_0403, HMPREF9228_0404, HMPREF9228_1065, HMPREF9228_0044